Transport, Outer Membrane Porin in an organism or community that the file does not name
Subsystem of SRR9275362.asm1 (Gibbons-Lab/2021_microbiome_course_data), a genome-scale metabolic model of an organism or community that the file does not name. It holds 60 reactions and 2 genes.
The model file names no subsystems; reactions are grouped by the subsystem or pathway that their identifiers have in BiGG, VMH, KEGG or MetaCyc, so a group may be only a fragment of its pathway.

1. (R)-Propane-1,2-diol transport via diffusion (extracellular to periplasm)
   (R)-Propane-1,2-diol [extracellular space] <=> (R)-Propane-1,2-diol [periplasm]

2. 3AMP transport via diffusion (extracellular to periplasm)
   3 AMP [extracellular space] <=> 3 AMP [periplasm]

3. 3CMP transport via diffusion (extracellular to periplasm)
   3 CMP [extracellular space] <=> 3 CMP [periplasm]

4. 3GMP transport via diffusion (extracellular to periplasm)
   Guanosine 3 phosphate [extracellular space] <=> Guanosine 3 phosphate [periplasm]

5. 3UMP transport via diffusion (extracellular to periplasm)
   3 UMP [extracellular space] <=> 3 UMP [periplasm]

6. LalaDgluMdapDala (pentapeptide) transport via diffusion (extracellular to periplasm)
   L-alanine-D-glutamate-meso-2,6-diaminoheptanedioate-D-alanine [extracellular space] <=> L-alanine-D-glutamate-meso-2,6-diaminoheptanedioate-D-alanine [periplasm]

7. 5-Dehydro-D-gluconate transport via diffusion (extracellular to periplasm)
   5-Dehydro-D-gluconate [extracellular space] <=> 5-Dehydro-D-gluconate [periplasm]

8. 4-aminobutyrate transport via diffusion (extracellular to periplasm)
   4-Aminobutanoate [extracellular space] <=> 4-Aminobutanoate [periplasm]

9. N-Acetyl-D-glucosamine transport via diffusion (extracellular to periplasm)
   N-Acetyl-D-glucosamine [extracellular space] <=> N-Acetyl-D-glucosamine [periplasm]

10. Adenine transport via diffusion (extracellular to periplasm)
   Adenine [extracellular space] <=> Adenine [periplasm]

11. AMP transport via diffusion (extracellular to periplasm)
   AMP [extracellular space] <=> AMP [periplasm]

12. GlcNAc-anhMurNAc transport via diffusion (extracellular to periplasm)
   N-Acetyl-D-glucosamine(anhydrous)N-Acetylmuramic acid [extracellular space] <=> N-Acetyl-D-glucosamine(anhydrous)N-Acetylmuramic acid [periplasm]

13. Beta-alanine transport via diffusion (extracellular to periplasm)
   Beta-Alanine [extracellular space] <=> Beta-Alanine [periplasm]

14. Calcium (Ca+2) transport via diffusion (extracellular to periplasm), EC 3.6.3.8
   Calcium [extracellular space] <=> Calcium [periplasm]

15. Cadmium (Cd+2) transport via diffusion (extracellular to periplasm)
   Cadmium [extracellular space] <=> Cadmium [periplasm]

16. Choline transport via diffusion (extracellular to periplasm)
   Choline [extracellular space] <=> Choline [periplasm]

17. Cellobiose transport transport via diffusion extracellular to periplasm
   Cellobiose [extracellular space] <=> Cellobiose [periplasm]

18. CMP transport via diffusion (extracellular to periplasm)
   CMP [extracellular space] <=> CMP [periplasm]

19. CO2 transport via diffusion (extracellular to periplasm)
   CO2 [extracellular space] <=> CO2 [periplasm]
   Genes: none (spontaneous)

20. D-serine transport via diffusion (extracellular to periplasm)
   D-Serine [extracellular space] <=> D-Serine [periplasm]

21. Ethanolamine transport via diffusion (extracellular)
   Ethanolamine [extracellular space] <=> Ethanolamine [periplasm]

22. Iron (II) transport via diffusion (extracellular to periplasm)
   Fe2+ [extracellular space] <=> Fe2+ [periplasm]
   Genes: k141_21_345

23. Glycero-3-phosphoethanolamine transport via diffusion (extracellular to periplasm)
   Sn-Glycero-3-phosphoethanolamine [extracellular space] <=> Sn-Glycero-3-phosphoethanolamine [periplasm]

24. D-gluconate transport via diffusion (extracellular to periplasm)
   D-Gluconate [extracellular space] <=> D-Gluconate [periplasm]

25. L-glutamine transport via diffusion (extracellular to periplasm)
   L-Glutamine [extracellular space] <=> L-Glutamine [periplasm]

26. Glycine betaine transport via diffusion (extracellular to periplasm)
   Glycine betaine [extracellular space] <=> Glycine betaine [periplasm]

27. Glycerol-2-phosphate transport via diffusion (extracellular to periplasm)
   Glycerol 2-phosphate [extracellular space] <=> Glycerol 2-phosphate [periplasm]

28. GMP transport via diffusion (extracellular to periplasm)
   GMP [extracellular space] <=> GMP [periplasm]

29. H2O transport via diffusion (extracellular to periplasm)
   H2O [extracellular space] <=> H2O [periplasm]
   Genes: none (spontaneous)

30. L-histidine transport via diffusion (extracellular to periplasm)
   L-Histidine [extracellular space] <=> L-Histidine [periplasm]

31. L-idonate transport via diffusion (extracellular to periplasm)
   L-Idonate [extracellular space] <=> L-Idonate [periplasm]

32. L-isoleucine transport via diffusion (extracellular to periplasm)
   L-Isoleucine [extracellular space] <=> L-Isoleucine [periplasm]

33. Methanol transport via diffusion (extracellular to periplasm)
   Methanol [extracellular space] <=> Methanol [periplasm]
   Genes: none (spontaneous)

34. D-methionine transport via diffusion (extracellular to periplasm)
   D-Methionine [extracellular space] <=> D-Methionine [periplasm]

35. L-methionine transport via diffusion (extracellular to periplasm)
   L-Methionine [extracellular space] <=> L-Methionine [periplasm]

36. Magnesium (Mg+2) transport via diffusion (extracellular to periplasm)
   Magnesium [extracellular space] <=> Magnesium [periplasm]

37. S-methyl-L-methionine transport via diffusion (extracellular to periplasm)
   S-Methyl-L-methionine [extracellular space] <=> S-Methyl-L-methionine [periplasm]

38. Ammonia transport via diffusion (extracellular to periplasm)
   Ammonium [extracellular space] <=> Ammonium [periplasm]
   Genes: none (spontaneous)

39. Nickel transport via diffusion (extracellular to periplasm)
   Nickel [extracellular space] <=> Nickel [periplasm]

40. Oxygen transport via diffusion (extracellular to periplasm)
   O2 [extracellular space] <=> O2 [periplasm]
   Genes: none (spontaneous)

41. Ornithine transport via diffusion (extracellular to periplasm)
   Ornithine [extracellular space] <=> Ornithine [periplasm]

42. Phenethylacetaldehyde transport via diffusion (extracellular to periplasm)
   Phenylacetaldehyde [extracellular space] <=> Phenylacetaldehyde [periplasm]

43. Phenethylamine transport via diffusion (extracellular to periplasm)
   Phenethylamine [extracellular space] <=> Phenethylamine [periplasm]

44. Propionate transport via diffusion
   Propionate (n-C3:0) [extracellular space] <=> Propionate (n-C3:0) [periplasm]

45. Phosphonate transport via diffusion (extracellular to periplasm)
   Phosphonate [extracellular space] <=> Phosphonate [periplasm]

46. L-proline transport via diffusion (extracellular to periplasm)
   L-Proline [extracellular space] <=> L-Proline [periplasm]

47. Phospho-L-serine transport via diffusion (extracellular to periplasm)
   O-Phospho-L-serine [extracellular space] <=> O-Phospho-L-serine [periplasm]

48. Putrescine transport via diffusion (extracellular to periplasm)
   Putrescine [extracellular space] <=> Putrescine [periplasm]

49. Ribose 5-phosphate transport via diffusion (extracellular to periplasm)
   Alpha-D-Ribose 5-phosphate [extracellular space] <=> Alpha-D-Ribose 5-phosphate [periplasm]

50. Raffinose transport transport via diffusion extracellular to periplasm
   Raffinose [extracellular space] <=> Raffinose [periplasm]

51. Shikimate transport via diffusion (extracellular to periplasm)
   Shikimate [extracellular space] <=> Shikimate [periplasm]

52. Sulfite transport via diffusion (extracellular to periplasm)
   Sulfite [extracellular space] <=> Sulfite [periplasm]

53. Sucrose transport transport via diffusion (extracellular to periplasm)
   Sucrose [extracellular space] <=> Sucrose [periplasm]

54. Sucrose transport via permease
   Sucrose [periplasm] => Sucrose [cytosol]
   Genes: k141_19_122

55. Tetrathionate transport via diffusion extracellular to periplasm
   Tetrathionate [extracellular space] <=> Tetrathionate [periplasm]

56. Phospho-L-threonine transport via diffusion (extracellular to periplasm)
   L-Threonine O-3-phosphate [extracellular space] <=> L-Threonine O-3-phosphate [periplasm]

57. UDPglucose transport via diffusion (extracellular to periplasm)
   UDPglucose [extracellular space] <=> UDPglucose [periplasm]

58. Uric acid transport
   Urate [extracellular space] <=> Urate [periplasm]

59. Uracil transport via diffusion (extracellular to periplasm)
   Uracil [extracellular space] <=> Uracil [periplasm]

60. D-xylose transport via diffusion (extracellular to periplasm)
   D-Xylose [extracellular space] <=> D-Xylose [periplasm]

Genes: k141_21_345, k141_19_122